Pathway: Biosynthesis of amino acids - Thiomicrorhabdus xiamenensis
KEGG pathway txa01230
Organism: Thiomicrorhabdus xiamenensis (Prokaryotes > Bacteria > other Gammaproteobacteria > Thiomicrorhabdus)
The steps and any description are KEGG's general ones. This genome's genes are matched to them by orthology.
Class: Pathway map

This map presents a modular architecture of the biosynthesis pathways of twenty amino acids, which may be viewed as consisting of the core part and its extensions. The core part is the KEGG module for conversion of three-carbon compounds from glyceraldehyde-3P to pyruvate, together with the pathways around serine and glycine. This KEGG module is the most conserved one in the KEGG MODULE database and is found in almost all the completely sequenced genomes. The extensions are the pathways containing the reaction modules RM001, RM033, RM032, and RM002 for biosynthesis of branched-chain amino acids (left) and basic amino acids (bottom), and the pathways for biosynthesis of histidine and aromatic amino acids (top right). It is interesting to note that the so-called essential amino acids that cannot be synthesized in human and other organisms generally appear in these extensions. Furthermore, the bottom extension of basic amino acids appears to be most divergent containing multiple pathways for lysine biosynthesis and multiple gene sets for arginine biosynthesis.

Valine/isoleucine biosynthesis, pyruvate => valine / 2-oxobutanoate => isoleucine (module M00019, complete in this genome)
1) Pyruvate => (S)-2-Acetolactate. (S)-2-Acetolactate + CO2 <=> 2 Pyruvate (R00226, EC 2.2.1.6). Catalysed by acetolactate synthase I/II/III large subunit: HQN79_00140, HQN79_02745, HQN79_03955; acetolactate synthase I/III small subunit: ilvN (HQN79_03960).
2) (S)-2-Acetolactate <=> 3-Hydroxy-3-methyl-2-oxobutanoic acid (R05071, EC 1.1.1.86). Catalysed by ketol-acid reductoisomerase: ilvC (HQN79_03965).
3) 3-Hydroxy-3-methyl-2-oxobutanoic acid => (R)-2,3-Dihydroxy-3-methylbutanoate. (R)-2,3-Dihydroxy-3-methylbutanoate + NADP+ <=> 3-Hydroxy-3-methyl-2-oxobutanoic acid + NADPH + H+ (R04440, EC 1.1.1.86). Catalysed by ketol-acid reductoisomerase: ilvC.
* Alternative to steps 2-3: (S)-2-Acetolactate => (R)-2,3-Dihydroxy-3-methylbutanoate. (R)-2,3-Dihydroxy-3-methylbutanoate + NADP+ <=> (S)-2-Acetolactate + NADPH + H+ (R04439, EC 1.1.1.86). Catalysed by ketol-acid reductoisomerase: ilvC.
4) (R)-2,3-Dihydroxy-3-methylbutanoate => 3-Methyl-2-oxobutanoic acid. (R)-2,3-Dihydroxy-3-methylbutanoate <=> 3-Methyl-2-oxobutanoic acid + H2O (R04441, EC 4.2.1.9). Catalysed by dihydroxy-acid dehydratase: ilvD (HQN79_03790).
5) 3-Methyl-2-oxobutanoic acid <=> L-Valine. L-Valine + 2-Oxoglutarate <=> 3-Methyl-2-oxobutanoic acid + L-Glutamate (R01214, EC 2.6.1.42). Catalysed by branched-chain amino acid aminotransferase: HQN79_03105.
6) New starting compound: 2-Oxobutanoate => (S)-2-Aceto-2-hydroxybutanoate. Pyruvate + 2-Oxobutanoate <=> (S)-2-Aceto-2-hydroxybutanoate + CO2 (R08648, EC 2.2.1.6). Catalysed by acetolactate synthase I/II/III large subunit: HQN79_00140, HQN79_02745, HQN79_03955; acetolactate synthase I/III small subunit: ilvN.
7) (S)-2-Aceto-2-hydroxybutanoate <=> (R)-3-Hydroxy-3-methyl-2-oxopentanoate (R05069, EC 1.1.1.86). Catalysed by ketol-acid reductoisomerase: ilvC.
8) (R)-3-Hydroxy-3-methyl-2-oxopentanoate => (R)-2,3-Dihydroxy-3-methylpentanoate. (R)-2,3-Dihydroxy-3-methylpentanoate + NADP+ <=> (R)-3-Hydroxy-3-methyl-2-oxopentanoate + NADPH + H+ (R05068, EC 1.1.1.86). Catalysed by ketol-acid reductoisomerase: ilvC.
9) (R)-2,3-Dihydroxy-3-methylpentanoate => (S)-3-Methyl-2-oxopentanoic acid. (R)-2,3-Dihydroxy-3-methylpentanoate <=> (S)-3-Methyl-2-oxopentanoic acid + H2O (R05070, EC 4.2.1.9). Catalysed by dihydroxy-acid dehydratase: ilvD.
10) (S)-3-Methyl-2-oxopentanoic acid <=> L-Isoleucine. L-Isoleucine + 2-Oxoglutarate <=> (S)-3-Methyl-2-oxopentanoic acid + L-Glutamate (R02199, EC 2.6.1.42). Catalysed by branched-chain amino acid aminotransferase: HQN79_03105.

Lysine biosynthesis, succinyl-DAP pathway, aspartate => lysine (module M00016, complete in this genome)
1) L-Aspartate => 4-Phospho-L-aspartate. ATP + L-Aspartate <=> ADP + 4-Phospho-L-aspartate (R00480, EC 2.7.2.4). Catalysed by aspartate kinase: HQN79_09905.
2) 4-Phospho-L-aspartate => L-Aspartate 4-semialdehyde. L-Aspartate 4-semialdehyde + Orthophosphate + NADP+ <=> 4-Phospho-L-aspartate + NADPH + H+ (R02291, EC 1.2.1.11). Catalysed by aspartate-semialdehyde dehydrogenase: HQN79_04365.
3) L-Aspartate 4-semialdehyde => (2S,4S)-4-Hydroxy-2,3,4,5-tetrahydrodipicolinate. L-Aspartate 4-semialdehyde + Pyruvate <=> (2S,4S)-4-Hydroxy-2,3,4,5-tetrahydrodipicolinate + H2O (R10147, EC 4.3.3.7). Catalysed by 4-hydroxy-tetrahydrodipicolinate synthase: HQN79_07570.
4) (2S,4S)-4-Hydroxy-2,3,4,5-tetrahydrodipicolinate => 2,3,4,5-Tetrahydrodipicolinate. 2,3,4,5-Tetrahydrodipicolinate + NAD+ + H2O <=> (2S,4S)-4-Hydroxy-2,3,4,5-tetrahydrodipicolinate + NADH + H+ (R04198, EC 1.17.1.8). Catalysed by 4-hydroxy-tetrahydrodipicolinate reductase: dapB (HQN79_05040). Alternatively: 2,3,4,5-Tetrahydrodipicolinate + NADP+ + H2O <=> (2S,4S)-4-Hydroxy-2,3,4,5-tetrahydrodipicolinate + NADPH + H+ (R04199, EC 1.17.1.8). Catalysed by 4-hydroxy-tetrahydrodipicolinate reductase: dapB.
5) 2,3,4,5-Tetrahydrodipicolinate => N-Succinyl-2-L-amino-6-oxoheptanedioate. Succinyl-CoA + 2,3,4,5-Tetrahydrodipicolinate + H2O <=> CoA + N-Succinyl-2-L-amino-6-oxoheptanedioate (R04365, EC 2.3.1.117). Catalysed by 2,3,4,5-tetrahydropyridine-2,6-dicarboxylate N-succinyltransferase: HQN79_06525.
6) N-Succinyl-2-L-amino-6-oxoheptanedioate => N-Succinyl-LL-2,6-diaminoheptanedioate. N-Succinyl-LL-2,6-diaminoheptanedioate + 2-Oxoglutarate <=> N-Succinyl-2-L-amino-6-oxoheptanedioate + L-Glutamate (R04475, EC 2.6.1.17). Catalysed by acetylornithine/N-succinyldiaminopimelate aminotransferase: HQN79_03100.
7) N-Succinyl-LL-2,6-diaminoheptanedioate => LL-2,6-Diaminoheptanedioate. N-Succinyl-LL-2,6-diaminoheptanedioate + H2O <=> Succinate + LL-2,6-Diaminoheptanedioate (R02734, EC 3.5.1.18). Catalysed by succinyl-diaminopimelate desuccinylase: dapE (HQN79_06535).
8) LL-2,6-Diaminoheptanedioate <=> meso-2,6-Diaminoheptanedioate (R02735, EC 5.1.1.7). Catalysed by diaminopimelate epimerase: dapF (HQN79_10065).
9) meso-2,6-Diaminoheptanedioate => L-Lysine. meso-2,6-Diaminoheptanedioate <=> L-Lysine + CO2 (R00451, EC 4.1.1.20). Catalysed by diaminopimelate decarboxylase: lysA (HQN79_02335).

Shikimate pathway, phosphoenolpyruvate + erythrose-4P => chorismate (module M00022, complete in this genome)
1) Phosphoenolpyruvate + D-Erythrose 4-phosphate => 2-Dehydro-3-deoxy-D-arabino-heptonate 7-phosphate. Phosphoenolpyruvate + D-Erythrose 4-phosphate + H2O <=> 2-Dehydro-3-deoxy-D-arabino-heptonate 7-phosphate + Orthophosphate (R01826, EC 2.5.1.54). Catalysed by 3-deoxy-7-phosphoheptulonate synthase: HQN79_07480.
2) 2-Dehydro-3-deoxy-D-arabino-heptonate 7-phosphate => 3-Dehydroquinate. 2-Dehydro-3-deoxy-D-arabino-heptonate 7-phosphate <=> 3-Dehydroquinate + Orthophosphate (R03083, EC 4.2.3.4). Catalysed by 3-dehydroquinate synthase: aroB (HQN79_11685).
3) 3-Dehydroquinate => 3-Dehydroshikimate. 3-Dehydroquinate <=> 3-Dehydroshikimate + H2O (R03084, EC 4.2.1.10). Catalysed by 3-dehydroquinate dehydratase II: aroQ (HQN79_02855).
4) 3-Dehydroshikimate => Shikimate. Shikimate + NADP+ <=> 3-Dehydroshikimate + NADPH + H+ (R02413, EC 1.1.1.25). Catalysed by shikimate dehydrogenase: aroE (HQN79_00750).
5) Shikimate => Shikimate 3-phosphate. ATP + Shikimate <=> ADP + Shikimate 3-phosphate (R02412, EC 2.7.1.71). Catalysed by shikimate kinase: aroK (HQN79_11690).
6) Shikimate 3-phosphate => 5-O-(1-Carboxyvinyl)-3-phosphoshikimate. Phosphoenolpyruvate + Shikimate 3-phosphate <=> Orthophosphate + 5-O-(1-Carboxyvinyl)-3-phosphoshikimate (R03460, EC 2.5.1.19). Catalysed by cyclohexadieny/prephenate dehydrogenase / 3-phosphoshikimate 1-carboxyvinyltransferase: aroA (HQN79_05920).
7) 5-O-(1-Carboxyvinyl)-3-phosphoshikimate => Chorismate. 5-O-(1-Carboxyvinyl)-3-phosphoshikimate <=> Chorismate + Orthophosphate (R01714, EC 4.2.3.5). Catalysed by chorismate synthase: aroC (HQN79_04245).

Histidine biosynthesis, PRPP => histidine (module M00026, complete in this genome)
1) 5-Phospho-alpha-D-ribose 1-diphosphate => 1-(5-Phospho-D-ribosyl)-ATP. 1-(5-Phospho-D-ribosyl)-ATP + Diphosphate <=> ATP + 5-Phospho-alpha-D-ribose 1-diphosphate (R01071, EC 2.4.2.17). Catalysed by ATP phosphoribosyltransferase: HQN79_09215; ATP phosphoribosyltransferase regulatory subunit: HQN79_05550.
2) 1-(5-Phospho-D-ribosyl)-ATP => Phosphoribosyl-AMP. 1-(5-Phospho-D-ribosyl)-ATP + H2O <=> Phosphoribosyl-AMP + Diphosphate (R04035, EC 3.6.1.31). Catalysed by phosphoribosyl-ATP pyrophosphohydrolase: HQN79_00980.
3) Phosphoribosyl-AMP => 5-(5-Phospho-D-ribosylaminoformimino)-1-(5-phosphoribosyl)-imidazole-4-carboxamide. Phosphoribosyl-AMP + H2O <=> 5-(5-Phospho-D-ribosylaminoformimino)-1-(5-phosphoribosyl)-imidazole-4-carboxamide (R04037, EC 3.5.4.19). Catalysed by phosphoribosyl-AMP cyclohydrolase: hisI (HQN79_11020).
4) 5-(5-Phospho-D-ribosylaminoformimino)-1-(5-phosphoribosyl)-imidazole-4-carboxamide <=> N-(5'-Phospho-D-1'-ribulosylformimino)-5-amino-1-(5''-phospho-D-ribosyl)-4-imidazolecarboxamide (R04640, EC 5.3.1.16). Catalysed by phosphoribosylformimino-5-aminoimidazole carboxamide ribotide isomerase: hisA (HQN79_00990).
5) N-(5'-Phospho-D-1'-ribulosylformimino)-5-amino-1-(5''-phospho-D-ribosyl)-4-imidazolecarboxamide => D-erythro-1-(Imidazol-4-yl)glycerol 3-phosphate. N-(5'-Phospho-D-1'-ribulosylformimino)-5-amino-1-(5''-phospho-D-ribosyl)-4-imidazolecarboxamide + L-Glutamine <=> D-erythro-1-(Imidazol-4-yl)glycerol 3-phosphate + 1-(5'-Phosphoribosyl)-5-amino-4-imidazolecarboxamide + L-Glutamate (R04558, EC 4.3.2.10). Catalysed by imidazole glycerol-phosphate synthase subunit HisF: hisF (HQN79_00985); imidazole glycerol-phosphate synthase subunit HisH: hisH (HQN79_00995).
6) D-erythro-1-(Imidazol-4-yl)glycerol 3-phosphate => 3-(Imidazol-4-yl)-2-oxopropyl phosphate. D-erythro-1-(Imidazol-4-yl)glycerol 3-phosphate <=> 3-(Imidazol-4-yl)-2-oxopropyl phosphate + H2O (R03457, EC 4.2.1.19). Catalysed by imidazoleglycerol-phosphate dehydratase: hisB (HQN79_01000).
7) 3-(Imidazol-4-yl)-2-oxopropyl phosphate => L-Histidinol phosphate. L-Histidinol phosphate + 2-Oxoglutarate <=> 3-(Imidazol-4-yl)-2-oxopropyl phosphate + L-Glutamate (R03243, EC 2.6.1.9). Catalysed by histidinol-phosphate aminotransferase: HQN79_03665, HQN79_05910.
8) L-Histidinol phosphate => L-Histidinol. Reaction R03013. No gene is listed for this step.
9) L-Histidinol => L-Histidinal. L-Histidinol + NAD+ <=> L-Histidinal + NADH + H+ (R03012, EC 1.1.1.23). Catalysed by histidinol dehydrogenase: hisD (HQN79_09210).
10) L-Histidinal => L-Histidine. L-Histidinal + H2O + NAD+ <=> L-Histidine + NADH + H+ (R01163, EC 1.1.1.23). Catalysed by histidinol dehydrogenase: hisD.

Tryptophan biosynthesis, chorismate => tryptophan (module M00023, complete in this genome)
1) Chorismate => Anthranilate. Chorismate + Ammonia <=> Anthranilate + Pyruvate + H2O (R00985, EC 4.1.3.27). Catalysed by anthranilate synthase component I: HQN79_10730; anthranilate synthase component II: HQN79_10725. Alternatively: Chorismate + L-Glutamine <=> Anthranilate + Pyruvate + L-Glutamate (R00986, EC 4.1.3.27). Catalysed by anthranilate synthase component I: HQN79_10730; anthranilate synthase component II: HQN79_10725.
2) Anthranilate => N-(5-Phospho-D-ribosyl)anthranilate. N-(5-Phospho-D-ribosyl)anthranilate + Diphosphate <=> Anthranilate + 5-Phospho-alpha-D-ribose 1-diphosphate (R01073, EC 2.4.2.18). Catalysed by anthranilate phosphoribosyltransferase: trpD (HQN79_10720).
3) N-(5-Phospho-D-ribosyl)anthranilate <=> 1-(2-Carboxyphenylamino)-1-deoxy-D-ribulose 5-phosphate (R03509, EC 5.3.1.24). Catalysed by phosphoribosylanthranilate isomerase: HQN79_04375.
4) 1-(2-Carboxyphenylamino)-1-deoxy-D-ribulose 5-phosphate => Indoleglycerol phosphate. 1-(2-Carboxyphenylamino)-1-deoxy-D-ribulose 5-phosphate <=> Indoleglycerol phosphate + CO2 + H2O (R03508, EC 4.1.1.48). Catalysed by indole-3-glycerol phosphate synthase: trpC (HQN79_10590).
5) Indoleglycerol phosphate => L-Tryptophan. L-Serine + Indoleglycerol phosphate <=> L-Tryptophan + D-Glyceraldehyde 3-phosphate + H2O (R02722, EC 4.2.1.20). Catalysed by tryptophan synthase alpha chain: HQN79_04385; tryptophan synthase beta chain: trpB (HQN79_04380).

Glycolysis, core module involving three-carbon compounds (module M00002, complete in this genome)
1) Glycerone phosphate <=> D-Glyceraldehyde 3-phosphate. D-Glyceraldehyde 3-phosphate <=> Glycerone phosphate (R01015, EC 5.3.1.1). Catalysed by triosephosphate isomerase (TIM): HQN79_04440.
2) D-Glyceraldehyde 3-phosphate <=> 3-Phospho-D-glyceroyl phosphate. D-Glyceraldehyde 3-phosphate + Orthophosphate + NAD+ <=> 3-Phospho-D-glyceroyl phosphate + NADH + H+ (R01061, EC 1.2.1.12). Catalysed by glyceraldehyde 3-phosphate dehydrogenase (phosphorylating): gap (HQN79_10855).
3) 3-Phospho-D-glyceroyl phosphate <=> 3-Phospho-D-glycerate. ATP + 3-Phospho-D-glycerate <=> ADP + 3-Phospho-D-glyceroyl phosphate (R01512, EC 2.7.2.3). Catalysed by phosphoglycerate kinase: HQN79_10850.
4) 3-Phospho-D-glycerate <=> 2-Phospho-D-glycerate. 2-Phospho-D-glycerate <=> 3-Phospho-D-glycerate (R01518, EC 5.4.2.11, 5.4.2.12). Catalysed by 2,3-bisphosphoglycerate-dependent phosphoglycerate mutase: HQN79_09915; 2,3-bisphosphoglycerate-independent phosphoglycerate mutase: HQN79_01465.
5) 2-Phospho-D-glycerate <=> Phosphoenolpyruvate. 2-Phospho-D-glycerate <=> Phosphoenolpyruvate + H2O (R00658, EC 4.2.1.11). Catalysed by enolase 1/2/3: eno (HQN79_06295).
6) Phosphoenolpyruvate => Pyruvate. ATP + Pyruvate <=> ADP + Phosphoenolpyruvate (R00200, EC 2.7.1.40). Catalysed by pyruvate kinase: pyk (HQN79_10845), HQN79_11630.

Threonine biosynthesis, aspartate => homoserine => threonine (module M00018, complete in this genome)
1) L-Aspartate => 4-Phospho-L-aspartate. Reaction R00480 (HQN79_09905), as in step 1 of module M00016.
2) 4-Phospho-L-aspartate => L-Aspartate 4-semialdehyde. Reaction R02291 (HQN79_04365), as in step 2 of module M00016.
3) L-Aspartate 4-semialdehyde => L-Homoserine. L-Homoserine + NAD+ <=> L-Aspartate 4-semialdehyde + NADH + H+ (R01773, EC 1.1.1.3). Catalysed by homoserine dehydrogenase: HQN79_06250. Alternatively: L-Homoserine + NADP+ <=> L-Aspartate 4-semialdehyde + NADPH + H+ (R01775, EC 1.1.1.3). Catalysed by homoserine dehydrogenase: HQN79_06250.
4) L-Homoserine => O-Phospho-L-homoserine. ATP + L-Homoserine <=> ADP + O-Phospho-L-homoserine (R01771, EC 2.7.1.39). Catalysed by homoserine kinase type II: HQN79_00100.
5) O-Phospho-L-homoserine => L-Threonine. O-Phospho-L-homoserine + H2O <=> L-Threonine + Orthophosphate (R01466, EC 4.2.3.1). Catalysed by threonine synthase: HQN79_06240.

Ornithine biosynthesis, glutamate => ornithine (module M00028, complete in this genome)
1) L-Glutamate => N-Acetyl-L-glutamate. Acetyl-CoA + L-Glutamate <=> CoA + N-Acetyl-L-glutamate (R00259, EC 2.3.1.1). Catalysed by glutamate N-acetyltransferase / amino-acid N-acetyltransferase: argJ (HQN79_03660); amino-acid N-acetyltransferase: argA (HQN79_03785).
2) N-Acetyl-L-glutamate => N-Acetyl-L-glutamate 5-phosphate. ATP + N-Acetyl-L-glutamate <=> ADP + N-Acetyl-L-glutamate 5-phosphate (R02649, EC 2.7.2.8). Catalysed by acetylglutamate kinase: argB (HQN79_01785).
3) N-Acetyl-L-glutamate 5-phosphate => N-Acetyl-L-glutamate 5-semialdehyde. N-Acetyl-L-glutamate 5-semialdehyde + Orthophosphate + NADP+ <=> N-Acetyl-L-glutamate 5-phosphate + NADPH + H+ (R03443, EC 1.2.1.38). Catalysed by N-acetyl-gamma-glutamyl-phosphate reductase: HQN79_02225.
4) N-Acetyl-L-glutamate 5-semialdehyde => N-Acetylornithine. N-Acetylornithine + 2-Oxoglutarate <=> N-Acetyl-L-glutamate 5-semialdehyde + L-Glutamate (R02283, EC 2.6.1.11). Catalysed by acetylornithine/N-succinyldiaminopimelate aminotransferase: HQN79_03100.
5) N-Acetylornithine => L-Ornithine. N-Acetylornithine + L-Glutamate <=> L-Ornithine + N-Acetyl-L-glutamate (R02282, EC 2.3.1.35). Catalysed by glutamate N-acetyltransferase / amino-acid N-acetyltransferase: argJ.

Serine biosynthesis, glycerate-3P => serine (module M00020, complete in this genome)
1) 3-Phospho-D-glycerate <=> 3-Phosphonooxypyruvate. 3-Phospho-D-glycerate + NAD+ <=> 3-Phosphonooxypyruvate + NADH + H+ (R01513, EC 1.1.1.95). Catalysed by D-3-phosphoglycerate dehydrogenase / 2-oxoglutarate reductase: HQN79_05350.
2) 3-Phosphonooxypyruvate <=> O-Phospho-L-serine. O-Phospho-L-serine + 2-Oxoglutarate <=> 3-Phosphonooxypyruvate + L-Glutamate (R04173, EC 2.6.1.52). Catalysed by phosphoserine aminotransferase: serC (HQN79_05900).
3) O-Phospho-L-serine => L-Serine. O-Phospho-L-serine + H2O <=> L-Serine + Orthophosphate (R00582, EC 3.1.3.3). Catalysed by phosphoserine phosphatase: serB (HQN79_08820).

Citrate cycle, first carbon oxidation, oxaloacetate => 2-oxoglutarate (module M00010, complete in this genome)
1) Oxaloacetate + Acetyl-CoA => Citrate. Citrate + CoA <=> Acetyl-CoA + H2O + Oxaloacetate (R00351, EC 2.3.3.1, 2.3.3.5). Catalysed by citrate synthase: HQN79_02235.
2) Citrate => Isocitrate. Citrate <=> cis-Aconitate + H2O (R01325, EC 4.2.1.3). Catalysed by aconitate hydratase 2 / 2-methylisocitrate dehydratase: acnB (HQN79_05785). Then: Isocitrate <=> cis-Aconitate + H2O (R01900, EC 4.2.1.3). Catalysed by aconitate hydratase 2 / 2-methylisocitrate dehydratase: acnB. Alternatively: Citrate <=> Isocitrate (R01324, EC 4.2.1.3). Catalysed by aconitate hydratase 2 / 2-methylisocitrate dehydratase: acnB.
3) Isocitrate => 2-Oxoglutarate. Isocitrate + NADP+ <=> Oxalosuccinate + NADPH + H+ (R01899, EC 1.1.1.42). Catalysed by isocitrate dehydrogenase: HQN79_05585. Then: Oxalosuccinate <=> 2-Oxoglutarate + CO2 (R00268, EC 1.1.1.42). Catalysed by isocitrate dehydrogenase: HQN79_05585. Alternatively: Isocitrate + NADP+ <=> 2-Oxoglutarate + CO2 + NADPH + H+ (R00267, EC 1.1.1.42). Catalysed by isocitrate dehydrogenase: HQN79_05585.

Proline biosynthesis, glutamate => proline (module M00015, complete in this genome)
1) L-Glutamate => L-Glutamyl 5-phosphate. ATP + L-Glutamate <=> ADP + L-Glutamyl 5-phosphate (R00239, EC 2.7.2.11). Catalysed by glutamate 5-kinase: HQN79_02185.
2) L-Glutamyl 5-phosphate => L-Glutamate 5-semialdehyde. L-Glutamate 5-semialdehyde + Orthophosphate + NADP+ <=> L-Glutamyl 5-phosphate + NADPH + H+ (R03313, EC 1.2.1.41). Catalysed by glutamate-5-semialdehyde dehydrogenase: HQN79_02710.
3) L-Glutamate 5-semialdehyde => (S)-1-Pyrroline-5-carboxylate. L-Glutamate 5-semialdehyde <=> (S)-1-Pyrroline-5-carboxylate + H2O (R03314). Non-enzymatic.
4) (S)-1-Pyrroline-5-carboxylate => L-Proline. L-Proline + NADP+ <=> (S)-1-Pyrroline-5-carboxylate + NADPH + H+ (R01251, EC 1.5.1.2). Catalysed by pyrroline-5-carboxylate reductase: HQN79_02385.

Arginine biosynthesis, ornithine => arginine (module M00844, complete in this genome)
1) Carbamoyl phosphate + L-Ornithine => L-Citrulline. Carbamoyl phosphate + L-Ornithine <=> Orthophosphate + L-Citrulline (R01398, EC 2.1.3.3). Catalysed by ornithine carbamoyltransferase: argF (HQN79_03095).
2) L-Citrulline + L-Aspartate => N-(L-Arginino)succinate. ATP + L-Citrulline + L-Aspartate <=> AMP + Diphosphate + N-(L-Arginino)succinate (R01954, EC 6.3.4.5). Catalysed by argininosuccinate synthase: HQN79_07320.
3) N-(L-Arginino)succinate => L-Arginine + Fumarate. N-(L-Arginino)succinate <=> Fumarate + L-Arginine (R01086, EC 4.3.2.1). Catalysed by argininosuccinate lyase: argH (HQN79_00620).

Methionine biosynthesis, aspartate => homoserine => methionine (module M00017, partly present)
1) L-Aspartate => 4-Phospho-L-aspartate. Reaction R00480 (HQN79_09905), as in step 1 of module M00016.
2) 4-Phospho-L-aspartate => L-Aspartate 4-semialdehyde. Reaction R02291 (HQN79_04365), as in step 2 of module M00016.
3) L-Aspartate 4-semialdehyde => L-Homoserine. Reaction R01773 (HQN79_06250), as in step 3 of module M00018. Alternatively: Reaction R01775 (HQN79_06250), as in step 3 of module M00018.
4) L-Homoserine => O-Succinyl-L-homoserine. Succinyl-CoA + L-Homoserine <=> CoA + O-Succinyl-L-homoserine (R01777, EC 2.3.1.46). Catalysed by homoserine O-acetyltransferase/O-succinyltransferase: HQN79_00310, HQN79_02375.
5) O-Succinyl-L-homoserine => L-Cystathionine. Reaction R03260. No gene is listed for this step.
6) From the product of step 3: L-Homoserine => O-Phospho-L-homoserine. Reaction R01771 (HQN79_00100), as in step 4 of module M00018.
7) O-Phospho-L-homoserine => L-Cystathionine. Reaction R13363. No gene is listed for this step.
8) L-Cystathionine => L-Homocysteine. L-Cystathionine + H2O <=> L-Homocysteine + Ammonia + Pyruvate (R01286, EC 4.4.1.13). Catalysed by cysteine-S-conjugate beta-lyase: HQN79_11665.
9) L-Homocysteine => L-Methionine. 5-Methyltetrahydrofolate + L-Homocysteine <=> Tetrahydrofolate + L-Methionine (R00946, EC 2.1.1.13). Catalysed by 5-methyltetrahydrofolate--homocysteine methyltransferase: metH (HQN79_01220). Alternatively: 5-Methyltetrahydropteroyltri-L-glutamate + L-Homocysteine <=> Tetrahydropteroyltri-L-glutamate + L-Methionine (R04405, EC 2.1.1.14). Catalysed by 5-methyltetrahydropteroyltriglutamate--homocysteine methyltransferase: metE (HQN79_04320).

Pentose phosphate pathway, non-oxidative phase, fructose-6P => ribose-5P (module M00007, partly present)
1) D-Fructose 6-phosphate + D-Glyceraldehyde 3-phosphate <=> D-Erythrose 4-phosphate + D-Xylulose 5-phosphate (R01067, EC 2.2.1.1). Catalysed by transketolase: tkt (HQN79_10860).
2) D-Erythrose 4-phosphate + D-Fructose 6-phosphate <=> Sedoheptulose 7-phosphate + D-Glyceraldehyde 3-phosphate. Reaction R08575. No gene is listed for this step.
3) Sedoheptulose 7-phosphate + D-Glyceraldehyde 3-phosphate <=> D-Ribose 5-phosphate + D-Xylulose 5-phosphate (R01641, EC 2.2.1.1). Catalysed by transketolase: tkt.
4) D-Xylulose 5-phosphate <=> D-Ribulose 5-phosphate. D-Ribulose 5-phosphate <=> D-Xylulose 5-phosphate (R01529, EC 5.1.3.1). Catalysed by ribulose-phosphate 3-epimerase: rpe (HQN79_10740).
5) D-Ribulose 5-phosphate <=> D-Ribose 5-phosphate. D-Ribose 5-phosphate <=> D-Ribulose 5-phosphate (R01056, EC 5.3.1.6). Catalysed by ribose 5-phosphate isomerase A: rpiA (HQN79_07765).

Tyrosine biosynthesis, chorismate => HPP => tyrosine (module M00025, partly present)
1) Chorismate <=> Prephenate (R01715, EC 5.4.99.5). Catalysed by chorismate mutase / prephenate dehydratase: pheA (HQN79_05905).
2) Prephenate => 3-(4-Hydroxyphenyl)pyruvate. Prephenate + NAD+ <=> 3-(4-Hydroxyphenyl)pyruvate + CO2 + NADH + H+ (R01728, EC 1.3.1.12). Catalysed by prephenate dehydrogenase: HQN79_05915; cyclohexadieny/prephenate dehydrogenase / 3-phosphoshikimate 1-carboxyvinyltransferase: aroA.
3) 3-(4-Hydroxyphenyl)pyruvate => L-Tyrosine. L-Tyrosine + 2-Oxoglutarate <=> 3-(4-Hydroxyphenyl)pyruvate + L-Glutamate (R00734, EC 2.6.1.1, 2.6.1.9). Catalysed by aspartate aminotransferase: HQN79_09680; histidinol-phosphate aminotransferase: HQN79_03665, HQN79_05910.

Isoleucine biosynthesis, pyruvate => 2-oxobutanoate (module M00535, partly present)
1) Pyruvate => (R)-2-Methylmalate. Reaction R07399. No gene is listed for this step.
2) (R)-2-Methylmalate => 2-Methylmaleate. (R)-2-Methylmalate <=> 2-Methylmaleate + H2O (R03896, EC 4.2.1.35). Catalysed by 3-isopropylmalate/(R)-2-methylmalate dehydratase large subunit: leuC (HQN79_04340); 3-isopropylmalate/(R)-2-methylmalate dehydratase small subunit: leuD (HQN79_04345).
3) 2-Methylmaleate => D-erythro-3-Methylmalate. 2-Methylmaleate + H2O <=> D-erythro-3-Methylmalate (R03898, EC 4.2.1.35). Catalysed by 3-isopropylmalate/(R)-2-methylmalate dehydratase large subunit: leuC; 3-isopropylmalate/(R)-2-methylmalate dehydratase small subunit: leuD.
4) D-erythro-3-Methylmalate => 2-Oxobutanoate. 2-Oxobutanoate + CO2 + NADH + H+ <=> D-erythro-3-Methylmalate + NAD+ (R00994, EC 1.1.1.85). Catalysed by 3-isopropylmalate dehydrogenase: leuB (HQN79_04350).

Cysteine biosynthesis, methionine => cysteine (module M00609, partly present)
1) L-Methionine => S-Adenosyl-L-methionine. Orthophosphate + Diphosphate + S-Adenosyl-L-methionine <=> ATP + L-Methionine + H2O (R00177, EC 2.5.1.6). Catalysed by S-adenosylmethionine synthetase: HQN79_02470.
2) S-Adenosyl-L-methionine => S-Adenosyl-L-homocysteine. Reaction R10404. No gene is listed for this step.
3) S-Adenosyl-L-homocysteine => S-Ribosyl-L-homocysteine. S-Adenosyl-L-homocysteine + H2O <=> S-Ribosyl-L-homocysteine + Adenine (R00194, EC 3.2.2.9). Catalysed by adenosylhomocysteine nucleosidase: mtnN (HQN79_11365).
4) S-Ribosyl-L-homocysteine => L-Homocysteine. S-Ribosyl-L-homocysteine <=> (S)-4,5-Dihydroxypentane-2,3-dione + L-Homocysteine (R01291, EC 4.4.1.21). Catalysed by S-ribosylhomocysteine lyase: luxS (HQN79_11370).
5) L-Homocysteine => L-Cystathionine. Reaction R10305. No gene is listed for this step.
6) L-Cystathionine => L-Cysteine. Reaction R01001. No gene is listed for this step.

Formaldehyde assimilation, ribulose monophosphate pathway (module M00345, partly present)
1) D-Ribulose 5-phosphate + Formaldehyde <=> D-arabino-Hex-3-ulose 6-phosphate. Reaction R05338. No gene is listed for this step.
2) D-arabino-Hex-3-ulose 6-phosphate <=> D-Fructose 6-phosphate. Reaction R05339. No gene is listed for this step.
3) D-Fructose 6-phosphate <=> D-Fructose 1,6-bisphosphate. ATP + D-Fructose 6-phosphate <=> ADP + D-Fructose 1,6-bisphosphate (R00756, EC 2.7.1.11). Catalysed by ATP-dependent phosphofructokinase / diphosphate-dependent phosphofructokinase: HQN79_07830.
4) D-Fructose 1,6-bisphosphate <=> D-Glyceraldehyde 3-phosphate. D-Fructose 1,6-bisphosphate <=> Glycerone phosphate + D-Glyceraldehyde 3-phosphate (R01068, EC 4.1.2.13). Catalysed by fructose-bisphosphate aldolase, class II: HQN79_10840.

Further reactions
* L-Threonine => 2-Oxobutanoate. L-Threonine <=> 2-Oxobutanoate + Ammonia (R00996, EC 4.3.1.19). Catalysed by threonine dehydratase: ilvA (HQN79_07745).
* Prephenate => Phenylpyruvate. Prephenate <=> Phenylpyruvate + H2O + CO2 (R01373, EC 4.2.1.51). Catalysed by chorismate mutase / prephenate dehydratase: pheA.
* Phenylpyruvate => L-Phenylalanine. L-Phenylalanine + 2-Oxoglutarate <=> Phenylpyruvate + L-Glutamate (R00694, EC 2.6.1.1, 2.6.1.9). Catalysed by aspartate aminotransferase: HQN79_09680; histidinol-phosphate aminotransferase: HQN79_03665, HQN79_05910.
* L-Arogenate => L-Tyrosine. L-Arogenate + NAD+ <=> L-Tyrosine + CO2 + NADH + H+ (R00732, EC 1.3.1.43). Catalysed by cyclohexadieny/prephenate dehydrogenase / 3-phosphoshikimate 1-carboxyvinyltransferase: aroA.
* L-Arogenate => L-Phenylalanine. L-Arogenate <=> L-Phenylalanine + H2O + CO2 (R00691, EC 4.2.1.51). Catalysed by chorismate mutase / prephenate dehydratase: pheA.
* L-Serine => O-Acetyl-L-serine. L-Serine + Acetyl-CoA <=> O-Acetyl-L-serine + CoA (R00586, EC 2.3.1.30). Catalysed by serine O-acetyltransferase: cysE (HQN79_03865).
* D-Ribose 5-phosphate => 5-Phospho-alpha-D-ribose 1-diphosphate. ATP + D-Ribose 5-phosphate <=> AMP + 5-Phospho-alpha-D-ribose 1-diphosphate (R01049, EC 2.7.6.1). Catalysed by ribose-phosphate pyrophosphokinase: HQN79_10270.
* L-Aspartate 4-semialdehyde => L-2,4-Diaminobutanoate. L-Glutamate + L-Aspartate 4-semialdehyde <=> 2-Oxoglutarate + L-2,4-Diaminobutanoate (R06977, EC 2.6.1.76). Catalysed by diaminobutyrate-2-oxoglutarate transaminase: ectB (HQN79_09895).
* 3-Methyl-2-oxobutanoic acid => alpha-Isopropylmalate. alpha-Isopropylmalate + CoA <=> Acetyl-CoA + 3-Methyl-2-oxobutanoic acid + H2O (R01213, EC 2.3.3.13). Catalysed by 2-isopropylmalate synthase: HQN79_00170, HQN79_03840.
* alpha-Isopropylmalate => (2R,3S)-3-Isopropylmalate. (2R,3S)-3-Isopropylmalate <=> alpha-Isopropylmalate (R10170, EC 4.2.1.33). Catalysed by 3-isopropylmalate/(R)-2-methylmalate dehydratase large subunit: leuC; 3-isopropylmalate/(R)-2-methylmalate dehydratase small subunit: leuD.
* (2R,3S)-3-Isopropylmalate => 4-Methyl-2-oxopentanoate. (2R,3S)-3-Isopropylmalate + NAD+ <=> 4-Methyl-2-oxopentanoate + CO2 + NADH + H+ (R10052, EC 1.1.1.85). Catalysed by 3-isopropylmalate dehydrogenase: leuB.
* L-Aspartate <=> Oxaloacetate. L-Aspartate + 2-Oxoglutarate <=> Oxaloacetate + L-Glutamate (R00355, EC 2.6.1.1). Catalysed by aspartate aminotransferase: HQN79_09680.
* L-Aspartate => L-Asparagine. ATP + L-Aspartate + L-Glutamine + H2O <=> AMP + Diphosphate + L-Asparagine + L-Glutamate (R00578, EC 6.3.5.4). Catalysed by asparagine synthase (glutamine-hydrolysing): HQN79_03770.
* L-Glutamate => L-Glutamine. ATP + L-Glutamate + Ammonia <=> ADP + Orthophosphate + L-Glutamine (R00253, EC 6.3.1.2). Catalysed by glutamine synthetase: glnT (HQN79_03025), glnA (HQN79_09060), glnT (HQN79_11500).
* L-Glutamine => L-Glutamate. 2 L-Glutamate + NADP+ <=> L-Glutamine + 2-Oxoglutarate + NADPH + H+ (R00114, EC 1.4.1.13). Catalysed by glutamate synthase (NADPH) large chain: gltB (HQN79_01460); glutamate synthase (NADPH) small chain: HQN79_01455.
* Glycine <=> L-Serine. 5,10-Methylenetetrahydrofolate + Glycine + H2O <=> Tetrahydrofolate + L-Serine (R00945, EC 2.1.2.1). Catalysed by glycine hydroxymethyltransferase: HQN79_07520.
* L-Serine => Pyruvate. L-Serine <=> Pyruvate + Ammonia (R00220, EC 4.3.1.17, 4.3.1.19). Catalysed by L-serine dehydratase: HQN79_01705; threonine dehydratase: ilvA.
* (S)-1-Pyrroline-5-carboxylate => L-Proline. L-Proline + NAD+ <=> (S)-1-Pyrroline-5-carboxylate + NADH + H+ (R01248, EC 1.5.1.2). Catalysed by pyrroline-5-carboxylate reductase: HQN79_02385.
* O-Acetyl-L-serine => S-Sulfo-L-cysteine. O-Acetyl-L-serine + Thiosulfate <=> S-Sulfo-L-cysteine + Acetate (R03132, EC 2.5.1.144). Catalysed by S-sulfo-L-cysteine synthase (O-acetyl-L-serine-dependent): cysM (HQN79_06745).
* L-Histidinol => L-Histidine. L-Histidinol + 2 NAD+ + H2O <=> L-Histidine + 2 NADH + 2 H+ (R01158, EC 1.1.1.23). Catalysed by histidinol dehydrogenase: hisD.
* L-Leucine <=> 4-Methyl-2-oxopentanoate. L-Leucine + 2-Oxoglutarate <=> 4-Methyl-2-oxopentanoate + L-Glutamate (R01090, EC 2.6.1.42). Catalysed by branched-chain amino acid aminotransferase: HQN79_03105.

Modules complete in this genome
* Valine/isoleucine biosynthesis, pyruvate => valine / 2-oxobutanoate => isoleucine (M00019)
* Serine biosynthesis, glycerate-3P => serine (M00020)
* Shikimate pathway, phosphoenolpyruvate + erythrose-4P => chorismate (M00022)
* Tryptophan biosynthesis, chorismate => tryptophan (M00023)
* Histidine biosynthesis, PRPP => histidine (M00026)
* Ornithine biosynthesis, glutamate => ornithine (M00028)
* Ectoine biosynthesis, aspartate => ectoine (M00033)
* Citrate cycle, first carbon oxidation, oxaloacetate => 2-oxoglutarate (M00010)
* Glycolysis, core module involving three-carbon compounds (M00002)
* PRPP biosynthesis, ribose-5P => PRPP (M00005)
* Proline biosynthesis, glutamate => proline (M00015)
* Lysine biosynthesis, succinyl-DAP pathway, aspartate => lysine (M00016)
* Threonine biosynthesis, aspartate => homoserine => threonine (M00018)
* Isoleucine biosynthesis, threonine => 2-oxobutanoate => isoleucine (M00570)
* Leucine biosynthesis, 2-oxoisovalerate => 2-oxoisocaproate (M00432)
* Arginine biosynthesis, ornithine => arginine (M00844)
